AGORA2 Clostridium clostridioforme 90A8: Tyrosine metabolism
Organism: Clostridium clostridioforme 90A8
8 reactions and 35 genes.

reaction | equation | compartment | EC | gene rule | PMID
2-iminoacetate synthase | S-Adenosyl-L-methionine + NADPH + L-tyrosine <-> 5-Deoxyadenosine + H+ + Iminoglycine + L-methionine + NADP+ + p-Cresol | cytosol | - | 999408.3.5158.peg | -
3, 4-Dihydroxyphenylethyleneglycol:NAD+ Oxidoreductase | 3,4-Dihydroxymandelaldehyde + H+ + NADH <-> 3,4-Dihydroxyphenylethyleneglycol + NAD+ | cytosol | 1.1.1.1 | HMPREF1090_RS15075 or WP_002583250.1 or HMPREF1090_RS22810 or HMPREF1090_RS14840 or HMPREF1090_RS15080 or HMPREF1090_RS04240 or HMPREF1090_RS27255 or HMPREF1090_RS24760 or HMPREF1090_RS28850 | -
5 carboxymethyl 2 hydroxymuconate delta isomerase | 5-Carboxymethyl-2-hydroxymuconate <-> 5-Carboxy-2-oxohept-3-enedioate | cytosol | 5.3.3.10 | HMPREF1090_RS01590 | -
prephenate dehydrogenase | NAD+ + Prephenate -> 3-(4-hydroxyphenyl)pyruvate + CO2 + NADH | cytosol | 1.3.1.12 | 999408.3.3305_15.peg | -
Tyrosine Transaminase | 2-Oxoglutarate + L-tyrosine <-> 3-(4-hydroxyphenyl)pyruvate + L-glutamate | cytosol | 2.6.1.1, 2.6.1.5, 2.6.1.57, 2.6.1.9 | 999408.3.2451_21.peg or 999408.3.2453_21.peg or 999408.3.2677_21.peg or 999408.3.3101_21.peg or 999408.3.3102_21.peg or 999408.3.4114_21.peg or 999408.3.4412_21.peg or 999408.3.5413_21.peg or 999408.3.903_20.peg or 999408.3.904_16_21.peg or 999408.3.904_16_21.peg | -
PrephenateNADP+ oxidoreductase(decarboxylating) | NADP+ + Prephenate -> 3-(4-hydroxyphenyl)pyruvate + CO2 + NADPH | cytosol | 1.3.1.13 | WP_002593412.1 or HMPREF1090_RS02755 | -
ATP:[protein]-L-tyrosine O-phosphotransferase (receptor-type) | ATP + H+ + Protein tyrosine <-> Protein Tyrosine Phosphate + ADP | cytosol | - | WP_002583843.1 or WP_002588692.1 or WP_002593478.1 or WP_002593590.1 or WP_002596039.1 or WP_002584526.1 or WP_002588220.1 or WP_002583546.1 or WP_002588164.1 or WP_002585396.1 | -
Aldehyde Oxidase Tyrosine Metabolism | 2,5-dihydroxybenzoate + Hydrogen peroxide + H+ <-> Gentisate aldehyde + H2O + O2 | cytosol | 1.2.3.1 | WP_002593246.1 | -